# Cardiolipin Biosynthesis CL(16:0/16:0/i-18:0/i-22:0) (SMP0223566)

Organism: Homo sapiens
Category: Metabolite Pathway / Metabolic

## Description
Cardiolipin (CL) is an important component of the inner mitochondrial membrane where it constitutes about 20% of the total lipid composition. It is essential for the optimal function of numerous enzymes that are involved in mitochondrial energy metabolism (Wikipedia). Cardiolipin biosynthesis occurs mainly in the mitochondria, but there also exists an alternative synthesis route for CDP-diacylglycerol that takes place in the endoplasmic reticulum. This second route may supplement this pathway. All membrane-localized enzymes are coloured dark green in the image. First, dihydroxyacetone phosphate (or glycerone phosphate) from glycolysis is used by the cytosolic enzyme glycerol-3-phosphate dehydrogenase [NAD(+)] to synthesize sn-glycerol 3-phosphate. Second, the mitochondrial outer membrane enzyme glycerol-3-phosphate acyltransferase esterifies an acyl-group to the sn-1 position of sn-glycerol 3-phosphate to form 1-acyl-sn-glycerol 3-phosphate (lysophosphatidic acid or LPA). Third, the enzyme 1-acyl-sn-glycerol-3-phosphate acyltransferase converts LPA into phosphatidic acid (PA or 1,2-diacyl-sn-glycerol 3-phosphate) by esterifying an acyl-group to the sn-2 position of the glycerol backbone. PA is then transferred to the inner mitochondrial membrane to continue cardiolipin synthesis. Fourth, magnesium-dependent phosphatidate cytidylyltransferase catalyzes the conversion of PA into CDP-diacylglycerol. Fifth, CDP-diacylglycerol--glycerol-3-phosphate 3-phosphatidyltransferase synthesizes phosphatidylglycerophosphate (PGP). Sixth, phosphatidylglycerophosphatase and protein-tyrosine phosphatase dephosphorylates PGP to form phosphatidylglycerol (PG). Last, cardiolipin synthase catalyzes the synthesis of cardiolipin by transferring a phosphatidyl group from a second CDP-diacylglycerol to PG. It requires a divalent metal cation cofactor.

## Reactions among these elements
1. Dihydroxyacetone phosphate + NADH => Glycerol 3-phosphate + NAD; catalyst: Glycerol-3-phosphate dehydrogenase [NAD(+)], cytoplasmic (GPD1)

## Proteins
Glycerol-3-phosphate dehydrogenase [NAD(+)], cytoplasmic (GPD1, P21695); 1-Acyl-sn-glycerol-3-phosphate acyltransferase epsilon (AGPAT5, Q9NUQ2); Phosphatidate cytidylyltransferase 2 (CDS2, O95674); CDP-diacylglycerol--glycerol-3-phosphate 3-phosphatidyltransferase, mitochondrial (PGS1, Q32NB8); Phosphatidylglycerophosphatase and protein-tyrosine phosphatase 1 (PTPMT1, Q8WUK0); Cardiolipin synthase (CRLS1, Q9UJA2); Glycerol-3-phosphate acyltransferase

## Genes in the diagram
GPAM

## Metabolites
CDP-DG(14:0/14:0); CDP-DG(16:0/14:0); Coenzyme A; Cytidine monophosphate; Cytidine triphosphate; Dihydroxyacetone phosphate; Glycerol 3-phosphate; Hydrogen Ion; LysoPA(16:0/0:0); NAD; NADH; Oleoyl-CoA; PA(16:0/14:0); PG(16:0/16:0); PGP(16:0/14:0); Phosphate; Pyrophosphate; Tetradecanoyl-CoA ; Water

## References
PMID 16678169, PMID 21173190, PMID 22409430, PMID 18238778, PMID 16460752, PMID 24549054, PMID 7772607, PMID 14702039, PMID 17974005